Yersinia pestis CO92 SEED model (ModelSEED/ProjectNotebooks): L-rhamnose utilization
Organism: Yersinia pestis CO92
3 reactions and 3 genes.

reaction | equation | compartment | EC | gene rule | PMID
rxn01761: L-Rhamnose ketol-isomerase | L-Rhamnose <=> L-Rhamnulose | cytosol | 5.3.1.14 | peg.495 | -
rxn02161: ATP:L-rhamnulose 1-phosphotransferase | ATP + L-Rhamnulose <=> ADP + L-Rhamnulose 1-phosphate | cytosol | 2.7.1.5 | peg.496 | -
rxn01621: L-Rhamnulose-1-phosphate lactaldehyde-lyase | L-Rhamnulose 1-phosphate <=> Glycerone-phosphate + L-Lactaldehyde | cytosol | 4.1.2.19 | peg.494 | -

Genes: peg.495, peg.496, peg.494